Glycosaminoglycan degradation in Prevotella denticola (strain F0289)
Subsystem of Path2Models BMID000000141398, a genome-scale metabolic model of Prevotella denticola (strain F0289). It holds 4 reactions and 3 genes.
The model assigns no subsystems; reactions are grouped by the KEGG pathway of their KEGG reaction, so a group may be only a fragment of its pathway. Arrows are two-way because the pipeline did not curate directions.

1. MNXR17586_i, EC 3.2.1.35
   H2O + MNXM9283 <-> N-Acetylgalactosamine + MNXM9321  (intracellular)
   Genes: HMPREF9137_0590

2. MNXR60523_i, EC 3.2.1.35
   H2O + MNXM7898 <-> MNXM9321 + N-Acetylgalactosamine 4-sulfate  (intracellular)
   Genes: HMPREF9137_0590

3. R07809_c, EC 3.2.1.52
   H2O + MNXM9280 <-> N-acetyl-D-galactosamine + MNXM9325  (intracellular)
   Genes: HMPREF9137_0207 or HMPREF9137_2292

4. R07810_c, EC 3.2.1.52
   H2O + MNXM7904 <-> N-acetyl-D-galactosamine + MNXM9325  (intracellular)
   Genes: HMPREF9137_0207 or HMPREF9137_2292

Genes: HMPREF9137_0590, HMPREF9137_0207, HMPREF9137_2292